GCF_022693525.1 (pascalaldo/bigg_models_data): Transport of unknown mechanism
Organism: an organism or community that the file does not name
6 reactions.
The model file names no subsystems; reactions are grouped by the subsystem or pathway that their identifiers have in BiGG, VMH, KEGG or MetaCyc, so a group may be only a fragment of its pathway.

reaction | equation | compartment | EC | gene rule | PMID
DH23t | 2,3-Dihydroxybenzoate [cytosol] + H+ [cytosol] -> 2,3-dihydroxybenzoate [extracellular space] | several | - | - | -
Boundary reactions, extracellular space, leaves the system: Hydroxylamine.
Boundary reactions, cytosol, leaves the system: Isovalerate; 4-methylphenol.
Boundary reactions, extracellular space, both ways: Thiamin; Trimethylamine.